One subsystem of GCA_003315195.1 (dienerlab/2026_strain_course), a genome-scale metabolic model of an organism or community that the file does not name: 9 reactions and 5 genes.

1. D-glucose-6-phosphate aldose-ketose-isomerase, EC 5.3.1.9
   D-glucose-6-phosphate <=> D-fructose-6-phosphate  (cytosol)
   Genes: QNRV01000005_1_26

2. L-glutamine:D-fructose-6-phosphate isomerase (deaminating), EC 2.6.1.16
   L-Glutamine + D-fructose-6-phosphate <=> L-Glutamate + D-Glucosamine phosphate  (cytosol)
   Genes: QNRV01000002_1_97

3. L-glutamine:D-fructose-6-phosphate isomerase (deaminating), EC 2.6.1.16
   L-Glutamine + 6-O-phosphonato-beta-D-fructofuranose <=> L-Glutamate + D-Glucosamine phosphate  (cytosol)
   Genes: QNRV01000002_1_97

4. D-Glucosamine 1-phosphate 1,6-phosphomutase, EC 5.4.2.10
   D-Glucosamine1-phosphate <=> D-Glucosamine phosphate  (cytosol)
   Genes: QNRV01000005_1_27 or QNRV01000013_1_16

5. beta-D-Glucose 6-phosphate ketol-isomerase, EC 5.3.1.9
   beta-D-Glucose 6-phosphate <=> D-fructose-6-phosphate  (cytosol)
   Genes: QNRV01000005_1_26

6. alpha-D-Glucose 6-phosphate ketol-isomerase, EC 5.3.1.9
   D-glucose-6-phosphate <=> beta-D-Glucose 6-phosphate  (cytosol)
   Genes: QNRV01000005_1_26

7. Acetyl-CoA:D-glucosamine-1-phosphate N-acetyltransferase, EC 2.3.1.157
   Acetyl-CoA + D-Glucosamine1-phosphate => H+ + CoA + N-Acetyl-D-glucosamine1-phosphate  (cytosol)
   Genes: QNRV01000002_1_96

8. UTP:N-acetyl-alpha-D-glucosamine-1-phosphate uridylyltransferase, EC 2.7.7.23
   UTP + N-Acetyl-D-glucosamine1-phosphate <=> PPi + UDP-N-acetylglucosamine  (cytosol)
   Genes: QNRV01000002_1_96

9. alpha-D-Glucose 6-phosphate ketol-isomerase, EC 5.3.1.9
   6-O-phosphonato-alpha-D-glucopyranose <=> 6-O-phosphonato-beta-D-fructofuranose  (cytosol)
   Genes: QNRV01000005_1_26

Subsystem: UDP-N-acetyl-D-glucosamine biosynthesis I